adenosine deoxyribonucleotides de novo biosynthesis II in an organism or community that the file does not name
Subsystem of UTI89 (AuReMe/MeneVal), a genome-scale metabolic model of an organism or community that the file does not name. It holds 4 reactions and 7 genes.

reaction | equation | compartment | EC | gene rule | PMID
ADPREDUCT-RXN: ADP reductase | ADP + a reduced thioredoxin → dADP + an oxidized thioredoxin + H2O | cytosol | - | (UTI89_C3036) or (UTI89_C2515) or (UTI89_C3035) or (UTI89_C2516) or (UTI89_C3155) | -
DADPKIN-RXN: nucleoside diphosphate kinase | dADP + ATP → dATP + ADP | cytosol | - | UTI89_C2840 | -
RXN0-745: NrdD subunit of ribonucleoside-triphosphate reductase and anaerobic nucleoside-triphosphate reductase activating system | formate + ATP + H+ → CO2 + dATP + H2O | cytosol | - | UTI89_C4842 | -
RXN0-747: ribonucleoside diphosphate reductase 1 | ADP + a reduced NrdH glutaredoxin-like protein → dADP + an oxidized NrdH glutaredoxin-like protein + H2O | cytosol | - | (UTI89_C3036) or (UTI89_C2516) or (UTI89_C3035) or (UTI89_C2515) or (UTI89_C3155) | -